One subsystem of iCN718 strain model 470.3356, a genome-scale metabolic model of Acinetobacter baumannii strain 470.3356: 3 reactions and 5 genes.

1. 2 aminoethylphosphonate pyruvate transaminase, EC 2.6.1.37
   2-Aminoethylphosphonate + Pyruvate <=> Phosphonoacetaldehyde + L-Alanine  (cytosol)
   Genes: ABAYE2318

2. Phosphonoacetaldehyde hydrolase, EC 3.11.1.1
   Phosphonoacetaldehyde + H2O <=> Acetaldehyde + Phosphate  (cytosol)
   Genes: ABAYE2317

3. CERMT
   2-Aminoethylphosphonate + N-acylsphingosine <=> CMP C9H12N3O8P + Ceramide 1-phosphate(2-)  (cytosol)
   Genes: ABAYE1103 or ABAYE3258 or ABAYE3750

Subsystem: Aminophosphonate metabolism